Nucleotide sugar metabolism in Helicobacter pylori Hp H 21
Subsystem of AGORA2 Helicobacter pylori Hp H 21, a genome-scale metabolic model of Helicobacter pylori Hp H 21, version 2.01. It holds 4 reactions and 2 genes.
Reactions are grouped by the subsystem they have in other AGORA2 strains.

reaction | equation | compartment | EC | gene rule | PMID
GTP:alpha-D-glucose-1-phosphate guanylyltransferase | D-Glucose 1-phosphate + GTP + proton => GDP-glucose + Diphosphate | cytoplasm | - | AYS33_RS01340 | -
Glucose-1-Phosphate Thymidylyltransferase | dTTP + D-Glucose 1-phosphate + proton => dTDP-glucose(2-) + Diphosphate | cytoplasm | 2.7.7.24 | - | -
DTDPglucose 4, 6-Dehydratase | dTDP-glucose(2-) => dTDP-4-dehydro-6-deoxy-alpha-D-glucose(2-) + Water | cytoplasm | 4.2.1.46 | - | -
UDP-4-amino-4-deoxy-L-arabinose--oxoglutarate aminotransferase | L-glutamate + UDP-4-ketopentose <=> 2-Oxoglutarate + UDP-4-amino-4-deoxy-L-arabinose | cytoplasm | - | WP_000712893.1 | -